KBase model GCF_000473995.1: Pyruvate metabolism
Organism: Clostridium saccharobutylicum DSM 13864
9 reactions and 14 genes.
The model file names no subsystems; reactions are grouped by the subsystem or pathway that their identifiers have in BiGG, VMH, KEGG or MetaCyc, so a group may be only a fragment of its pathway.

- 2 Cytochrome c3+ + D-Lactate ⇌ Pyruvate + 2 H+ + 2 Cytochrome c2+ in the cytosol. (R)-Lactate:ferricytochrome-c 2-oxidoreductase (EC 1.1.2.4), encoded by CLSA_RS16235 and CLSA_RS09125 and CLSA_RS08680.
- NAD + D-Lactate ⇌ NADH + Pyruvate + H+ in the cytosol. (R)-Lactate:NAD+ oxidoreductase (EC 1.1.1.28), encoded by CLSA_RS16235 and CLSA_RS09125 and CLSA_RS08680.
- 2 Cytochrome c3+ + L-Lactate ⇌ Pyruvate + 2 H+ + 2 Cytochrome c2+ in the cytosol. (S)-Lactate:ferricytochrome-c 2-oxidoreductase (EC 1.1.2.3), encoded by CLSA_RS06135 and CLSA_RS21020 and CLSA_RS15180.
- ATP + Phosphate + Pyruvate ⇌ PPi + AMP + Phosphoenolpyruvate + 2 H+ in the cytosol. ATP:pyruvate,phosphate phosphotransferase (EC 2.7.9.1), encoded by ppdK [CLSA_RS05375].
- NAD + L-Malate ⇌ NADH + CO2 + Pyruvate in the cytosol. (S)-malate:NAD+ oxidoreductase (decarboxylating) (EC 1.1.1.38, 1.1.1.39), encoded by CLSA_RS13910.
- Acetyl-CoA + Formate ⇌ CoA + Pyruvate in the cytosol. Acetyl-CoA:formate C-acetyltransferase (EC 2.3.1.54), encoded by (pflB [CLSA_RS06110] and pflB [CLSA_RS06115] and pflB [CLSA_RS08005]) or (pflA [CLSA_RS08000] and pflA [CLSA_RS06120]).
- H2O + Acetylphosphate → Phosphate + Acetate + H+ in the cytosol. Acetyl phosphate phosphohydrolase (EC 3.6.1.7), encoded by CLSA_RS05525.
- NADP + L-Malate → NADPH + CO2 + Pyruvate in the cytosol. (S)-Malate:NADP+ oxidoreductase(oxaloacetate-decarboxylating) (EC 1.1.1.40), encoded by CLSA_RS15450 and CLSA_RS16690.
- (R)-S-Lactoylglutathione ⇌ GSH + 2-Oxopropanal in the cytosol. (R)-S-Lactoylglutathione methylglyoxal-lyase (isomerizing) (EC 4.4.1.5), encoded by gloA [CLSA_RS12615].